A KEGG organism pathway
Organism: Corynebacterium diphtheriae CDCE 8392 (Prokaryotes > Bacteria > Actinomycetota > Corynebacterium)
The steps and any description are KEGG's general ones. This genome's genes are matched to them by orthology.

Reactions
  Nicotinate D-ribonucleotide <=> Deamino-NAD+. ATP + Nicotinate D-ribonucleotide <=> Diphosphate + Deamino-NAD+ (R03005, EC 2.7.7.18). Catalysed by nicotinate-nucleotide adenylyltransferase: nadD (CDCE8392_1671).
  Deamino-NAD+ => NAD+. ATP + Deamino-NAD+ + Ammonia <=> AMP + Diphosphate + NAD+ (R00189, EC 6.3.1.5). Catalysed by NAD+ synthase: nadE (CDCE8392_1746).
  Succinate semialdehyde => Succinate. Succinate semialdehyde + NAD+ + H2O <=> Succinate + NADH + H+ (R00713, EC 1.2.1.16). Catalysed by succinate-semialdehyde dehydrogenase / glutarate-semialdehyde dehydrogenase: CDCE8392_0745, CDCE8392_2219.
  Succinate semialdehyde => Succinate. Succinate semialdehyde + NADP+ + H2O <=> Succinate + NADPH + H+ (R00714, EC 1.2.1.16, 1.2.1.79). Catalysed by succinate-semialdehyde dehydrogenase / glutarate-semialdehyde dehydrogenase: CDCE8392_0745, CDCE8392_2219.
  Nicotinate D-ribonucleotide <=> Nicotinate. Nicotinate D-ribonucleotide + Diphosphate + ADP + Orthophosphate <=> Nicotinate + 5-Phospho-alpha-D-ribose 1-diphosphate + ATP + H2O + H+ (R01724, EC 6.3.4.21). Catalysed by nicotinate phosphoribosyltransferase: CDCE8392_1730.
  Nicotinate D-ribonucleotide => Nicotinate D-ribonucleoside. Nicotinate D-ribonucleotide + H2O <=> Nicotinate D-ribonucleoside + Orthophosphate (R03346, EC 3.1.3.5). Catalysed by 5'-nucleotidase: CDCE8392_1589.
  Nicotinate D-ribonucleoside <=> Nicotinate. Nicotinate D-ribonucleoside + Orthophosphate <=> Nicotinate + alpha-D-Ribose 1-phosphate + H+ (R02295, EC 2.4.2.1). Catalysed by purine-nucleoside phosphorylase: deoD (CDCE8392_0226).
  Deamino-NAD+ => Nicotinate D-ribonucleotide. Deamino-NAD+ + H2O <=> AMP + Nicotinate D-ribonucleotide (R03004, EC 3.6.1.22). Catalysed by NAD+ diphosphatase: CDCE8392_0670.
  Nicotinamide => Nicotinate. Nicotinamide + H2O <=> Nicotinate + Ammonia (R01268, EC 3.5.1.19). Catalysed by nicotinamidase/pyrazinamidase: CDCE8392_1712.
  NAD+ => Nicotinamide D-ribonucleotide. NAD+ + H2O <=> AMP + Nicotinamide D-ribonucleotide (R00103, EC 3.6.1.22). Catalysed by NAD+ diphosphatase: CDCE8392_0670.
  Nicotinamide D-ribonucleotide <=> NAD+. ATP + Nicotinamide D-ribonucleotide <=> Diphosphate + NAD+ (R00137, EC 2.7.7.18). Catalysed by nicotinate-nucleotide adenylyltransferase: nadD.
  NAD+ => NADP+. ATP + NAD+ <=> ADP + NADP+ (R00104, EC 2.7.1.23). Catalysed by NAD+ kinase: ppnK (CDCE8392_1082).
  Nicotinamide D-ribonucleotide => Nicotinate D-ribonucleotide. Nicotinamide D-ribonucleotide + H2O <=> Nicotinate D-ribonucleotide + Ammonia (R02322, EC 3.5.1.42). Catalysed by nicotinamide-nucleotide amidase: CDCE8392_1376.
  Nicotinamide D-ribonucleotide => Nicotinamide-beta-riboside. Nicotinamide D-ribonucleotide + H2O <=> Nicotinamide-beta-riboside + Orthophosphate (R02323, EC 3.1.3.5). Catalysed by 5'-nucleotidase: CDCE8392_1589.
  Nicotinamide-beta-riboside <=> Nicotinamide. Nicotinamide-beta-riboside + Orthophosphate <=> Nicotinamide + alpha-D-Ribose 1-phosphate (R02294, EC 2.4.2.1). Catalysed by purine-nucleoside phosphorylase: deoD.

The pathway described above: Nicotinate and nicotinamide metabolism - Corynebacterium diphtheriae CDCE 8392
KEGG pathway cdd00760
Class: Metabolism > Metabolism of cofactors and vitamins
